Cardiolipin Biosynthesis CL(a-13:0/i-14:0/i-15:0/i-20:0)[rac] (SMP0499547, PW525008)

Organism: Mus musculus
Category: Metabolite Pathway / Metabolic
Propagated by homology from PW398360

Description:
Cardiolipin (CL) is an important component of the inner mitochondrial membrane where it constitutes about 20% of the total lipid composition. It is essential for the optimal function of numerous enzymes that are involved in mitochondrial energy metabolism (Wikipedia). Cardiolipin biosynthesis occurs mainly in the mitochondria, but there also exists an alternative synthesis route for CDP-diacylglycerol that takes place in the endoplasmic reticulum. This second route may supplement this pathway. All membrane-localized enzymes are coloured dark green in the image. First, dihydroxyacetone phosphate (or glycerone phosphate) from glycolysis is used by the cytosolic enzyme glycerol-3-phosphate dehydrogenase [NAD(+)] to synthesize sn-glycerol 3-phosphate. Second, the mitochondrial outer membrane enzyme glycerol-3-phosphate acyltransferase esterifies an acyl-group to the sn-1 position of sn-glycerol 3-phosphate to form 1-acyl-sn-glycerol 3-phosphate (lysophosphatidic acid or LPA). Third, the enzyme 1-acyl-sn-glycerol-3-phosphate acyltransferase converts LPA into phosphatidic acid (PA or 1,2-diacyl-sn-glycerol 3-phosphate) by esterifying an acyl-group to the sn-2 position of the glycerol backbone. PA is then transferred to the inner mitochondrial membrane to continue cardiolipin synthesis. Fourth, magnesium-dependent phosphatidate cytidylyltransferase catalyzes the conversion of PA into CDP-diacylglycerol. Fifth, CDP-diacylglycerol--glycerol-3-phosphate 3-phosphatidyltransferase synthesizes phosphatidylglycerophosphate (PGP). Sixth, phosphatidylglycerophosphatase and protein-tyrosine phosphatase dephosphorylates PGP to form phosphatidylglycerol (PG). Last, cardiolipin synthase catalyzes the synthesis of cardiolipin by transferring a phosphatidyl group from a second CDP-diacylglycerol to PG. It requires a divalent metal cation cofactor.

Reactions among these elements:
1. Dihydroxyacetone phosphate + NADH => Glycerol 3-phosphate + NAD; catalysed by Glycerol-3-phosphate dehydrogenase [NAD(+)], cytoplasmic (Gpd1)
2. Anteisotridecanoyl-CoA + Glycerol 3-phosphate => Coenzyme A + LysoPA(a-13:0/0:0); catalysed by Glycerol-3-phosphate acyltransferase
3. LysoPA(a-13:0/0:0) + Isotetradecanoyl-CoA => PA(a-13:0/i-14:0) + Coenzyme A; catalysed by 1-Acyl-sn-glycerol-3-phosphate acyltransferase epsilon
4. Cytidine triphosphate + PA(a-13:0/i-14:0) => Pyrophosphate + CDP-DG(a-13:0/i-14:0); catalysed by Phosphatidate cytidylyltransferase 2
5. CDP-DG(a-13:0/i-14:0) + Glycerol 3-phosphate => PGP(a-13:0/i-14:0) + Cytidine monophosphate; catalysed by CDP-diacylglycerol--glycerol-3-phosphate 3-phosphatidyltransferase, mitochondrial

Proteins:
Glycerol-3-phosphate dehydrogenase [NAD(+)], cytoplasmic (Gpd1, P13707); Glycerol-3-phosphate dehydrogenase [NAD(+)], cytoplasmic (Gpd1, Q5DTS5); 1-Acyl-sn-glycerol-3-phosphate acyltransferase epsilon (Agpat5, Q9D1E8); 1-acyl-sn-glycerol-3-phosphate acyltransferase epsilon (Agpat5, Q8CGN6); Phosphatidate cytidylyltransferase 2 (Cds2, Q99L43); Phosphatidate cytidylyltransferase 2 (Cds2, Q6NSU1); CDP-diacylglycerol--glycerol-3-phosphate 3-phosphatidyltransferase, mitochondrial (Pgs1, Q8BHF7); CDP-diacylglycerol--glycerol-3-phosphate 3-phosphatidyltransferase, mitochondrial (Pgs1, Q8R4R7); Phosphatidylglycerophosphatase and protein-tyrosine phosphatase 1 (Ptpmt1, Q66GT5); Phosphatidylglycerophosphatase and protein-tyrosine phosphatase 1 (Ptpmt1, Q9D622); Glycerol-3-phosphate acyltransferase; Cardiolipin synthase

Genes in the diagram:
Gpam, Crls1

Metabolites:
Anteisotridecanoyl-CoA; CDP-DG(a-13:0/i-14:0); CDP-DG(i-15:0/i-20:0); Coenzyme A; Cytidine monophosphate; Cytidine triphosphate; Dihydroxyacetone phosphate; Glycerol 3-phosphate; Hydrogen Ion; Isotetradecanoyl-CoA; LysoPA(a-13:0/0:0); NAD; NADH; PA(a-13:0/i-14:0); PG(16:0/16:0); PGP(a-13:0/i-14:0); Phosphate; Pyrophosphate; Water

References:
PMID 3027100, PMID 3755721, PMID 3015943, PMID 1721057, PMID 16682971, PMID 16141072